One subsystem of Path2Models BMID000000141439, a genome-scale metabolic model of Rhodopseudomonas palustris (strain ATCC BAA-98 / CGA009): 2 reactions and 3 genes.
The model assigns no subsystems; reactions are grouped by the KEGG pathway of their KEGG reaction, so a group may be only a fragment of its pathway. Arrows are two-way because the pipeline did not curate directions.

1. L-tyrosine:2-oxoglutarate aminotransferase, EC 2.6.1.1, 2.6.1.5, 2.6.1.57, 2.6.1.9
   2-oxoglutarate + L-tyrosine zwitterion <-> 3-(4-hydroxyphenyl)pyruvate + L-glutamate  (intracellular)
   Genes: RPA4331 or RPA4439

2. Prephenate:NAD+ oxidoreductase(decarboxylating), EC 1.3.1.12, 1.3.1.43, 1.3.1.52
   prephenate + NAD(+) <-> NADH(2-) + CO(2) + 3-(4-hydroxyphenyl)pyruvate  (intracellular)
   Genes: RPA4440

Genes: RPA4331, RPA4439, RPA4440

Subsystem: Novobiocin biosynthesis